762983.3 (emmamglass/ProbioticsAndWomensHealth): Methane metabolism
Organism: Succinatimonas hippei YIT 12066
6 reactions and 11 genes.
The model file names no subsystems; reactions are grouped by the subsystem or pathway that their identifiers have in BiGG, VMH, KEGG or MetaCyc, so a group may be only a fragment of its pathway.
Identifiers like mfun:GXM21_04995 are KEGG genes, often of other species, which seem to stand in for this genome's matching genes.

reaction | equation | compartment | EC | gene rule | PMID
rxn15964_c: 5,10-methylenetetrahydromethanopterin:glycine hydroxymethyltransferase | H4MPT + L-Serine <-> 5,10-Methylenetetrahydromethanopterin + H2O + Glycine | cytosol | 2.1.2.-, 2.1.2.1 | mfun:GXM21_04995 or roo:G5S37_21940 or asr:WL1483_809 | -
rxn07849_c: rxn07849 | Formylmethanofuran + H2O <-> Methanofuran + Formate | cytosol | 1.2.99.5 | afg:AFULGI_00004370 | -
rxn33750_c: Formate dehydrogenase (NADP+) | NADP + Formate -> NADPH + CO2 | cytosol | 1.17.1.10, 1.2.1.43 | daf:Desaf_1699 or mmai:sS8_1217 | -
rxn31335_c: Fructose-Bisphosphate Aldolase, Putative | Glycerone-phosphate + Glyceraldehyde3-phosphate <-> D-fructose-1,6-bisphosphate | cytosol | 4.1.2.13 | smw:SMWW4_v1c40470 or bpro:PMF13cell1_00598 | -
rxn31218_c: Fructose-1,6-Bisphosphatase, Putative / D-Fructose-1,6-Bisphosphate 1-Phosphohydrolase, Putative / Fbpase, Putative | D-fructose-1,6-bisphosphate + H2O <-> Phosphate + D-fructose-6-phosphate | cytosol | 3.1.3.11 | def:CNY67_10470 or med:MELS_0761 | -
rxn34257_c: Phosphofructokinase | ATP + D-fructose-6-phosphate <-> ADP + H+ + D-fructose-1,6-bisphosphate | cytosol | 2.7.1.11 | asr:WL1483_3646 | -

Genes: def:CNY67_10470, med:MELS_0761, mfun:GXM21_04995, roo:G5S37_21940, asr:WL1483_809, afg:AFULGI_00004370, smw:SMWW4_v1c40470, bpro:PMF13cell1_00598, daf:Desaf_1699, mmai:sS8_1217, asr:WL1483_3646